A KEGG organism pathway
Organism: Noviherbaspirillum sp. UKPF54 (Prokaryotes > Bacteria > Betaproteobacteria > Noviherbaspirillum) (part 1 of 2)
Derived from the reference map by orthology, which does not show that the pathway is active here.

[Reaction sequence 1]
1. CO2 + D-Ribulose 1,5-bisphosphate <=> 3-Phospho-D-glycerate. D-Ribulose 1,5-bisphosphate + CO2 + H2O <=> 2 3-Phospho-D-glycerate (R00024, EC 4.1.1.39). Catalysed by ribulose-bisphosphate carboxylase large chain: FAY22_16530; ribulose-bisphosphate carboxylase small chain: FAY22_16525.
2. 3-Phospho-D-glycerate <=> 3-Phospho-D-glyceroyl phosphate. ATP + 3-Phospho-D-glycerate <=> ADP + 3-Phospho-D-glyceroyl phosphate (R01512, EC 2.7.2.3). Catalysed by phosphoglycerate kinase: FAY22_12845.
3. 3-Phospho-D-glyceroyl phosphate <=> D-Glyceraldehyde 3-phosphate. D-Glyceraldehyde 3-phosphate + Orthophosphate + NAD+ <=> 3-Phospho-D-glyceroyl phosphate + NADH + H+ (R01061, EC 1.2.1.12). Catalysed by glyceraldehyde 3-phosphate dehydrogenase (phosphorylating): gap (FAY22_11330).
4. D-Glyceraldehyde 3-phosphate <=> Glycerone phosphate (R01015, EC 5.3.1.1). Catalysed by triosephosphate isomerase (TIM): FAY22_10015.
5. D-Glyceraldehyde 3-phosphate + Glycerone phosphate <=> D-Fructose 1,6-bisphosphate. D-Fructose 1,6-bisphosphate <=> Glycerone phosphate + D-Glyceraldehyde 3-phosphate (R01068, EC 4.1.2.13). Catalysed by fructose-bisphosphate aldolase, class II: FAY22_12835.
6. D-Fructose 1,6-bisphosphate <=> D-Fructose 6-phosphate. D-Fructose 1,6-bisphosphate + H2O <=> D-Fructose 6-phosphate + Orthophosphate (R00762, EC 3.1.3.11). Catalysed by fructose-1,6-bisphosphatase I / sedoheptulose-1,7-bisphosphatase: FAY22_16510; fructose-1,6-bisphosphatase I: FAY22_00900.
7. D-Fructose 6-phosphate + D-Glyceraldehyde 3-phosphate <=> D-Erythrose 4-phosphate + D-Xylulose 5-phosphate (R01067, EC 2.2.1.1). Catalysed by transketolase: tkt (FAY22_11335).
8. D-Erythrose 4-phosphate + Glycerone phosphate <=> Sedoheptulose 1,7-bisphosphate. Sedoheptulose 1,7-bisphosphate <=> Glycerone phosphate + D-Erythrose 4-phosphate (R01829, EC 4.1.2.13). Catalysed by fructose-bisphosphate aldolase, class II: FAY22_12835.
9. From the product of step 7: D-Erythrose 4-phosphate + D-Fructose 6-phosphate <=> Sedoheptulose 7-phosphate + D-Glyceraldehyde 3-phosphate. Sedoheptulose 7-phosphate + D-Glyceraldehyde 3-phosphate <=> D-Erythrose 4-phosphate + D-Fructose 6-phosphate (R08575, EC 2.2.1.2). Catalysed by transaldolase: tal (FAY22_04540).
10. From the product of step 8: Sedoheptulose 1,7-bisphosphate <=> Sedoheptulose 7-phosphate. Sedoheptulose 1,7-bisphosphate + H2O <=> Sedoheptulose 7-phosphate + Orthophosphate (R01845, EC 3.1.3.11, 3.1.3.37). Catalysed by fructose-1,6-bisphosphatase I / sedoheptulose-1,7-bisphosphatase: FAY22_16510.
11. Sedoheptulose 7-phosphate + D-Glyceraldehyde 3-phosphate <=> D-Ribose 5-phosphate + D-Xylulose 5-phosphate (R01641, EC 2.2.1.1). Catalysed by transketolase: tkt.
12. D-Ribose 5-phosphate <=> D-Ribulose 5-phosphate (R01056, EC 5.3.1.6). Catalysed by ribose 5-phosphate isomerase A: rpiA (FAY22_04630).
13. From the product of step 11: D-Xylulose 5-phosphate <=> D-Ribulose 5-phosphate. D-Ribulose 5-phosphate <=> D-Xylulose 5-phosphate (R01529, EC 5.1.3.1). Catalysed by ribulose-phosphate 3-epimerase: FAY22_21260.
14. D-Ribulose 5-phosphate <=> D-Ribulose 1,5-bisphosphate. ATP + D-Ribulose 5-phosphate <=> ADP + D-Ribulose 1,5-bisphosphate (R01523, EC 2.7.1.19). Catalysed by phosphoribulokinase: FAY22_16505.

[Reaction sequence 2]
1. Oxaloacetate + Propanoyl-CoA <=> 2-Methylcitrate. 2-Methylcitrate + CoA <=> Propanoyl-CoA + Oxaloacetate + H2O (R00931, EC 2.3.3.5). Catalysed by 2-methylcitrate synthase: prpC (FAY22_11160).
2. 2-Methylcitrate <=> 2-Methyl-trans-aconitate. 2-Methylcitrate <=> 2-Methyl-trans-aconitate + H2O (R11263, EC 4.2.1.117). Catalysed by 2-methylcitrate dehydratase (2-methyl-trans-aconitate forming): acnD (FAY22_11155).
3. 2-Methyl-trans-aconitate <=> (Z)-But-2-ene-1,2,3-tricarboxylate (R11264, EC 5.3.3.-). Catalysed by 2-methylaconitate isomerase: prpF (FAY22_11150).
4. (Z)-But-2-ene-1,2,3-tricarboxylate <=> (2S,3R)-3-Hydroxybutane-1,2,3-tricarboxylate. (2S,3R)-3-Hydroxybutane-1,2,3-tricarboxylate <=> (Z)-But-2-ene-1,2,3-tricarboxylate + H2O (R04425, EC 4.2.1.99). Catalysed by aconitate hydratase 2 / 2-methylisocitrate dehydratase: acnB (FAY22_08190); aconitate hydratase A / 2-methylisocitrate dehydratase: acnA (FAY22_09780).
5. (2S,3R)-3-Hydroxybutane-1,2,3-tricarboxylate <=> Succinate. (2S,3R)-3-Hydroxybutane-1,2,3-tricarboxylate <=> Pyruvate + Succinate (R00409, EC 4.1.3.30). Catalysed by isocitrate/methylisocitrate lyase: aceA (FAY22_05430); methylisocitrate lyase: prpB (FAY22_11165).
6. Succinate <=> Fumarate. Quinone + Succinate <=> Hydroquinone + Fumarate (R02164, EC 1.3.5.1). Catalysed by succinate dehydrogenase flavoprotein subunit: FAY22_09745; succinate dehydrogenase iron-sulfur subunit: FAY22_09740, FAY22_16910; succinate dehydrogenase cytochrome b subunit: sdhC (FAY22_09755), sdhC (FAY22_16900); succinate dehydrogenase membrane anchor subunit: sdhD (FAY22_09750), sdhD (FAY22_16905); succinate dehydrogenase flavoprotein subunit: frdA (FAY22_14045); succinate dehydrogenase iron-sulfur subunit: FAY22_14040; succinate dehydrogenase subunit C: FAY22_14035; succinate dehydrogenase subunit D: frdD (FAY22_14030).
7. Fumarate <=> (S)-Malate. (S)-Malate <=> Fumarate + H2O (R01082, EC 4.2.1.2). Catalysed by fumarate hydratase, class I: FAY22_03550; fumarate hydratase, class II: fumC (FAY22_02315).
8. (S)-Malate <=> Oxaloacetate. (S)-Malate + NAD+ <=> Oxaloacetate + NADH + H+ (R00342, EC 1.1.1.37). Catalysed by malate dehydrogenase: FAY22_09765.

[Reaction sequence 3]
1. Nitrate <=> Nitrite. Nitrite + Acceptor + H2O <=> Nitrate + Reduced acceptor (R00798, EC 1.7.99.-). Catalysed by nitrate reductase / nitrite oxidoreductase, alpha subunit: FAY22_08605; nitrate reductase / nitrite oxidoreductase, beta subunit: narH (FAY22_08600); assimilatory nitrate reductase catalytic subunit: FAY22_00335; nitrate reductase gamma subunit: narI (FAY22_08590); nitrate reductase (cytochrome): napA (FAY22_11510); nitrate reductase (cytochrome), electron transfer subunit: FAY22_11515.
* Alternative to step 1: Nitrate => Nitrite. 2 Ferrocytochrome + Nitrate <=> 2 Ferricytochrome + Nitrite + H2O (R03071, EC 1.9.6.1). Catalysed by nitrate reductase (cytochrome): napA.
2. Nitrite <=> Nitric oxide. Nitric oxide + H2O + Ferricytochrome c <=> Nitrite + Ferrocytochrome c + H+ (R00783, EC 1.7.2.1). Catalysed by nitrite reductase (NO-forming): FAY22_08640, nirK (FAY22_13810); nitrite reductase (NO-forming) / hydroxylamine reductase: FAY22_14020. Alternatively: Nitric oxide + H2O + Oxidized azurin <=> Nitrite + Reduced azurin + H+ (R00785, EC 1.7.2.1). Catalysed by nitrite reductase (NO-forming): FAY22_08640, nirK; nitrite reductase (NO-forming) / hydroxylamine reductase: FAY22_14020.
3. Nitric oxide <=> Nitrous oxide. 2 Nitric oxide + 2 Ferrocytochrome c + 2 H+ <=> Nitrous oxide + 2 Ferricytochrome c + H2O (R00294, EC 1.7.2.5). Catalysed by nitric oxide reductase subunit C: FAY22_08635, FAY22_13985; nitric oxide reductase subunit B: FAY22_08630, FAY22_13980.
4. Nitrous oxide <=> Nitrogen. Nitrogen + 2 Ferricytochrome c + H2O <=> Nitrous oxide + 2 Ferrocytochrome c + 2 H+ (R02804, EC 1.7.2.4). Catalysed by nitrous-oxide reductase: FAY22_08710.

[Reaction sequence 4]
1. Nitrate <=> Nitrite. Reaction R00798 (FAY22_08605, narH, FAY22_00335, narI, napA, FAY22_11515), as in step 1 of reaction sequence 3.
2. Nitrite <=> Ammonia. Ammonia + 3 NAD+ + 2 H2O <=> Nitrite + 3 NADH + 3 H+ (R00787, EC 1.7.1.15, 1.7.1.4). Catalysed by nitrite reductase (NADH) large subunit: nirB (FAY22_17955); nitrite reductase (NADH) small subunit: nirD (FAY22_17960); nitrite reductase [NAD(P)H] small subunit: nirD (FAY22_00330); nitrite reductase [NAD(P)H] large subunit: FAY22_00325. Alternatively: Ammonia + 3 NADP+ + 2 H2O <=> Nitrite + 3 NADPH + 3 H+ (R00789, EC 1.7.1.4). Catalysed by nitrite reductase [NAD(P)H] small subunit: nirD; nitrite reductase [NAD(P)H] large subunit: FAY22_00325.

[Reaction sequence 5]
1. Acetyl-CoA <=> Acetyl phosphate. Acetyl-CoA + Orthophosphate <=> CoA + Acetyl phosphate (R00230, EC 2.3.1.8). Catalysed by phosphate acetyltransferase: FAY22_06770.
2. Acetyl phosphate <=> Acetate. ATP + Acetate <=> ADP + Acetyl phosphate (R00315, EC 2.7.2.1). Catalysed by acetate kinase: FAY22_06765.

[Reaction sequence 6 (genes listed for only part of it)]
1. Acetyl-CoA <=> Pyruvate. Reaction R01196 or R10866. No gene is listed for this step.
2. Pyruvate <=> Phosphoenolpyruvate. ATP + Pyruvate + H2O <=> AMP + Phosphoenolpyruvate + Orthophosphate (R00199, EC 2.7.9.2). Catalysed by pyruvate, water dikinase: ppsA (FAY22_03995), ppsA (FAY22_06380).
3. Phosphoenolpyruvate <=> Oxaloacetate. Orthophosphate + Oxaloacetate <=> H2O + Phosphoenolpyruvate + CO2 (R00345, EC 4.1.1.31). Catalysed by phosphoenolpyruvate carboxylase: FAY22_10810.
* Alternative to steps 2-3: Pyruvate <=> Oxaloacetate. ATP + Pyruvate + HCO3- <=> ADP + Orthophosphate + Oxaloacetate (R00344, EC 6.4.1.1). Catalysed by pyruvate carboxylase: FAY22_17820.
4. Oxaloacetate <=> (S)-Malate. Reaction R00342 (FAY22_09765), as in step 8 of reaction sequence 2.
5. (S)-Malate <=> Fumarate. Reaction R01082 (FAY22_03550, fumC), as in step 7 of reaction sequence 2.
6. Fumarate <=> Succinate. Reaction R02164 (FAY22_09745, FAY22_09740, FAY22_16910, sdhC, sdhD, frdA, FAY22_14040, FAY22_14035, frdD), as in step 6 of reaction sequence 2.
7. Succinate <=> Succinyl-CoA. ATP + Succinate + CoA <=> ADP + Orthophosphate + Succinyl-CoA (R00405, EC 6.2.1.5). Catalysed by succinyl-CoA synthetase alpha subunit: sucD (FAY22_12915); succinyl-CoA synthetase beta subunit: sucC (FAY22_12920).
8. Succinyl-CoA <=> 2-Oxoglutarate. Reaction R01197. No gene is listed for this step.
9. 2-Oxoglutarate <=> Isocitrate. Isocitrate + NADP+ <=> 2-Oxoglutarate + CO2 + NADPH + H+ (R00267, EC 1.1.1.42). Catalysed by isocitrate dehydrogenase: FAY22_02960.
10. Isocitrate <=> cis-Aconitate. Isocitrate <=> cis-Aconitate + H2O (R01900, EC 4.2.1.3). Catalysed by aconitate hydratase: acnA; aconitate hydratase 2 / 2-methylisocitrate dehydratase: acnB.
11. cis-Aconitate <=> Citrate. Citrate <=> cis-Aconitate + H2O (R01325, EC 4.2.1.3). Catalysed by aconitate hydratase: acnA; aconitate hydratase 2 / 2-methylisocitrate dehydratase: acnB.
12. Citrate <=> (3S)-Citryl-CoA. Reaction R01322. No gene is listed for this step.
13. (3S)-Citryl-CoA <=> Oxaloacetate + Acetyl-CoA. Reaction R00354. No gene is listed for this step.

[Reaction sequence 7 (genes listed for only part of it)]
1. beta-D-Glucose 6-phosphate <=> D-Glucono-1,5-lactone 6-phosphate. beta-D-Glucose 6-phosphate + NADP+ <=> D-Glucono-1,5-lactone 6-phosphate + NADPH + H+ (R02736, EC 1.1.1.363, 1.1.1.49). Catalysed by glucose-6-phosphate 1-dehydrogenase: zwf (FAY22_04550). Alternatively: beta-D-Glucose 6-phosphate + NAD+ <=> D-Glucono-1,5-lactone 6-phosphate + NADH + H+ (R10907, EC 1.1.1.363). Catalysed by glucose-6-phosphate 1-dehydrogenase: zwf.
2. D-Glucono-1,5-lactone 6-phosphate <=> 6-Phospho-D-gluconate. Reaction R02035. No gene is listed for this step.
3. 6-Phospho-D-gluconate <=> D-Ribulose 5-phosphate. Reaction R01528 or R10221. No gene is listed for this step.
4. D-Ribulose 5-phosphate <=> D-Xylulose 5-phosphate. Reaction R01529 (FAY22_21260), as in step 13 of reaction sequence 1.
5. From the product of step 3: D-Ribulose 5-phosphate <=> D-Ribose 5-phosphate. Reaction R01056 (rpiA), as in step 12 of reaction sequence 1.
6. D-Ribose 5-phosphate + D-Xylulose 5-phosphate <=> Sedoheptulose 7-phosphate + D-Glyceraldehyde 3-phosphate. Reaction R01641 (tkt), as in step 11 of reaction sequence 1.
7. Sedoheptulose 7-phosphate + D-Glyceraldehyde 3-phosphate <=> D-Erythrose 4-phosphate + D-Fructose 6-phosphate. Reaction R08575 (tal), as in step 9 of reaction sequence 1.
8. D-Erythrose 4-phosphate + D-Xylulose 5-phosphate <=> D-Fructose 6-phosphate + D-Glyceraldehyde 3-phosphate. Reaction R01067 (tkt), as in step 7 of reaction sequence 1.
9. D-Fructose 6-phosphate <=> alpha-D-Glucose 6-phosphate. alpha-D-Glucose 6-phosphate <=> D-Fructose 6-phosphate (R13199, EC 5.3.1.9). Catalysed by glucose-6-phosphate isomerase: FAY22_04555.
10. alpha-D-Glucose 6-phosphate <=> beta-D-Glucose 6-phosphate (R02739, EC 5.3.1.9). Catalysed by glucose-6-phosphate isomerase: FAY22_04555.

[Reaction sequence 8 (genes listed for only part of it)]
1. L-Lysine <=> 5-Aminopentanamide. Reaction R00449. No gene is listed for this step.
2. 5-Aminopentanamide <=> 5-Aminopentanoate. Reaction R02273. No gene is listed for this step.
3. 5-Aminopentanoate <=> 5-Oxopentanoate. 5-Aminopentanoate + 2-Oxoglutarate <=> 5-Oxopentanoate + L-Glutamate (R02274, EC 2.6.1.48). Catalysed by 4-aminobutyrate aminotransferase / (S)-3-amino-2-methylpropionate transaminase / 5-aminovalerate transaminase: gabT (FAY22_12315).
4. 5-Oxopentanoate <=> Glutarate. 5-Oxopentanoate + NAD+ + H2O <=> Glutarate + NADH + H+ (R02401, EC 1.2.1.20). Catalysed by succinate-semialdehyde dehydrogenase / glutarate-semialdehyde dehydrogenase: gabD (FAY22_05970), gabD (FAY22_12330), FAY22_13140, FAY22_17620.
5. Glutarate + 2-Oxoglutarate <=> (S)-2-Hydroxyglutarate + Succinate. Reaction R12216. No gene is listed for this step.
6. (S)-2-Hydroxyglutarate <=> 2-Oxoglutarate. Reaction R12217. No gene is listed for this step.
7. From the product of step 4: Glutarate <=> Glutaryl-CoA. Glutarate + Succinyl-CoA <=> Glutaryl-CoA + Succinate (R13035, EC 2.8.3.-). Catalysed by glutaryl-CoA transferase: FAY22_02150, FAY22_12305.
8. Glutaryl-CoA <=> Crotonoyl-CoA. Glutaryl-CoA + Electron-transferring flavoprotein <=> Crotonoyl-CoA + Reduced electron-transferring flavoprotein + CO2 (R02488, EC 1.3.8.6). Catalysed by glutaryl-CoA dehydrogenase: FAY22_01105, FAY22_12310, FAY22_12800.
9. Crotonoyl-CoA <=> (S)-3-Hydroxybutanoyl-CoA. (S)-3-Hydroxybutanoyl-CoA <=> Crotonoyl-CoA + H2O (R03026, EC 4.2.1.17). Catalysed by enoyl-CoA hydratase: FAY22_07885, FAY22_21280; 3-hydroxyacyl-CoA dehydrogenase / enoyl-CoA hydratase / 3-hydroxybutyryl-CoA epimerase: FAY22_18370.
10. (S)-3-Hydroxybutanoyl-CoA <=> Acetoacetyl-CoA. (S)-3-Hydroxybutanoyl-CoA + NAD+ <=> Acetoacetyl-CoA + NADH + H+ (R01975, EC 1.1.1.35). Catalysed by 3-hydroxyacyl-CoA dehydrogenase / enoyl-CoA hydratase / 3-hydroxybutyryl-CoA epimerase: FAY22_18370; 3-hydroxyacyl-CoA dehydrogenase: FAY22_07510, FAY22_14275.
11. Acetoacetyl-CoA <=> Acetyl-CoA. 2 Acetyl-CoA <=> CoA + Acetoacetyl-CoA (R00238, EC 2.3.1.16, 2.3.1.9). Catalysed by acetyl-CoA C-acetyltransferase: FAY22_01185, FAY22_06510, FAY22_07895, FAY22_15600, FAY22_18365, FAY22_19705; acetyl-CoA acyltransferase: FAY22_14270.

[Reaction sequence 9 (genes listed for only part of it)]
1. Glycine <=> L-Serine. 5,10-Methylenetetrahydrofolate + Glycine + H2O <=> Tetrahydrofolate + L-Serine (R00945, EC 2.1.2.1). Catalysed by glycine hydroxymethyltransferase: FAY22_04415.
2. L-Serine <=> Hydroxypyruvate. Reaction R00588. No gene is listed for this step.
3. Hydroxypyruvate <=> D-Glycerate. D-Glycerate + NAD+ <=> Hydroxypyruvate + NADH + H+ (R01388, EC 1.1.1.81). Catalysed by glyoxylate/hydroxypyruvate/2-ketogluconate reductase: FAY22_11665; glyoxylate/hydroxypyruvate reductase: FAY22_19780.
4. D-Glycerate <=> 2-Phospho-D-glycerate. D-Glycerate + ATP <=> 2-Phospho-D-glycerate + ADP (R08572, EC 2.7.1.165). Catalysed by glycerate 2-kinase: FAY22_00935.
5. 2-Phospho-D-glycerate <=> Phosphoenolpyruvate. 2-Phospho-D-glycerate <=> Phosphoenolpyruvate + H2O (R00658, EC 4.2.1.11). Catalysed by enolase 1/2/3: FAY22_05115.
6. Phosphoenolpyruvate <=> Oxaloacetate. Reaction R00345 (FAY22_10810), as in step 3 of reaction sequence 6.
7. Oxaloacetate <=> (S)-Malate. Reaction R00342 (FAY22_09765), as in step 8 of reaction sequence 2.
8. (S)-Malate <=> L-Malyl-CoA. Reaction R01256. No gene is listed for this step.
9. L-Malyl-CoA <=> Glyoxylate. Reaction R00473. No gene is listed for this step.
10. Glyoxylate <=> Glycine. Reaction R00588. No gene is listed for this step.

[Reaction sequence 10 (genes listed for only part of it)]
1. beta-D-Glucose 6-phosphate <=> D-Glucono-1,5-lactone 6-phosphate. Reaction R02736 (zwf), as in step 1 of reaction sequence 7.
2. D-Glucono-1,5-lactone 6-phosphate <=> 6-Phospho-D-gluconate. Reaction R02035. No gene is listed for this step.
3. 6-Phospho-D-gluconate <=> 2-Dehydro-3-deoxy-6-phospho-D-gluconate. 6-Phospho-D-gluconate <=> 2-Dehydro-3-deoxy-6-phospho-D-gluconate + H2O (R02036, EC 4.2.1.12). Catalysed by phosphogluconate dehydratase: FAY22_04560.
4. 2-Dehydro-3-deoxy-6-phospho-D-gluconate <=> D-Glyceraldehyde 3-phosphate + Pyruvate (R05605, EC 4.1.2.14). Catalysed by 2-dehydro-3-deoxyphosphogluconate aldolase / (4S)-4-hydroxy-2-oxoglutarate aldolase: FAY22_04565.

[Reaction sequence 11 (genes listed for only part of it)]
1. S,S-Dimethyl-beta-propiothetin <=> 3-(Methylthio)propanoate. Reaction R10333. No gene is listed for this step.
2. 3-(Methylthio)propanoate <=> 3-(Methylthio)propanoyl-CoA. ATP + 3-(Methylthio)propanoate + CoA <=> AMP + Diphosphate + 3-(Methylthio)propanoyl-CoA (R10820, EC 6.2.1.44). Catalysed by 3-(methylthio)propionyl---CoA ligase: FAY22_03660, FAY22_07475.
3. 3-(Methylthio)propanoyl-CoA <=> 3-(Methylthio)acryloyl-CoA. 3-(Methylthio)propanoyl-CoA + Acceptor <=> 3-(Methylthio)acryloyl-CoA + Reduced acceptor (R11130, EC 1.3.99.41). Catalysed by 3-(methylsulfanyl)propanoyl-CoA dehydrogenase: FAY22_02195, FAY22_03650, FAY22_14280.
4. 3-(Methylthio)acryloyl-CoA <=> Methanethiol + Acetaldehyde. Reaction R10936. No gene is listed for this step.

[Further reactions]
* Acetyl-CoA <=> Malonyl-CoA. ATP + Acetyl-CoA + HCO3- <=> ADP + Orthophosphate + Malonyl-CoA (R00742, EC 6.4.1.2). Catalysed by acetyl-CoA carboxylase, biotin carboxylase subunit: accC (FAY22_13570); acetyl-CoA carboxylase carboxyl transferase subunit alpha: FAY22_09495; acetyl-CoA carboxylase carboxyl transferase subunit beta: FAY22_10250; acetyl-CoA carboxylase biotin carboxyl carrier protein: FAY22_13565.
* 3-Hydroxypropionyl-CoA <=> Propenoyl-CoA. 3-Hydroxypropionyl-CoA <=> Propenoyl-CoA + H2O (R03045, EC 4.2.1.17). Catalysed by enoyl-CoA hydratase: FAY22_07885, FAY22_21280; 3-hydroxyacyl-CoA dehydrogenase / enoyl-CoA hydratase / 3-hydroxybutyryl-CoA epimerase: FAY22_18370.
* Propenoyl-CoA <=> Propanoyl-CoA. Propanoyl-CoA + NADP+ <=> Propenoyl-CoA + NADPH + H+ (R00919, EC 1.3.1.-). Catalysed by acrylyl-CoA reductase (NADPH): FAY22_21205.
* 3-Methylfumaryl-CoA <=> (3S)-Citramalyl-CoA. 3-Methylfumaryl-CoA + H2O <=> (3S)-Citramalyl-CoA (R09282, EC 4.2.1.153). Catalysed by 3-methylfumaryl-CoA hydratase: FAY22_02470.
* 2-Hydroxy-2,4-pentadienoate <=> 4-Hydroxy-2-oxopentanoate. 2-Hydroxy-2,4-pentadienoate + H2O <=> 4-Hydroxy-2-oxopentanoate (R02601, EC 4.2.1.80). Catalysed by 2-keto-4-pentenoate hydratase: FAY22_21570.
* Acetoacetyl-CoA <=> (R)-3-Hydroxybutanoyl-CoA. (R)-3-Hydroxybutanoyl-CoA + NADP+ <=> Acetoacetyl-CoA + NADPH + H+ (R01977, EC 1.1.1.36). Catalysed by acetoacetyl-CoA reductase: phbB (FAY22_01190), phbB (FAY22_04885).
* (R)-3-Hydroxybutanoyl-CoA <=> Crotonoyl-CoA. (R)-3-Hydroxybutanoyl-CoA <=> Crotonoyl-CoA + H2O (R03027, EC 4.2.1.55). Catalysed by 3-hydroxybutyryl-CoA dehydratase: FAY22_03655.
* Oxaloacetate + Acetyl-CoA <=> Citrate. Citrate + CoA <=> Acetyl-CoA + H2O + Oxaloacetate (R00351, EC 2.3.3.1, 2.3.3.5). Catalysed by citrate synthase: gltA (FAY22_09730); 2-methylcitrate synthase: prpC.
* Isocitrate <=> Oxalosuccinate. Isocitrate + NADP+ <=> Oxalosuccinate + NADPH + H+ (R01899, EC 1.1.1.42). Catalysed by isocitrate dehydrogenase: FAY22_02960.
* Oxalosuccinate <=> 2-Oxoglutarate. Oxalosuccinate <=> 2-Oxoglutarate + CO2 (R00268, EC 1.1.1.42). Catalysed by isocitrate dehydrogenase: FAY22_02960.
* 2-Oxoglutarate <=> L-Glutamate. L-Glutamate + NADP+ + H2O <=> 2-Oxoglutarate + Ammonia + NADPH + H+ (R00248, EC 1.4.1.13). Catalysed by glutamate synthase (NADPH) large chain: FAY22_20960; glutamate synthase (NADPH) small chain: FAY22_20965.
* Delta1-Piperideine-2-carboxylate <=> L-Pipecolate. L-Pipecolate + NADP+ <=> Delta1-Piperideine-2-carboxylate + NADPH + H+ (R02203, EC 1.5.1.1). Catalysed by 1-piperideine-2-carboxylate/1-pyrroline-2-carboxylate reductase [NAD(P)H]: FAY22_03770.
* 5-Carboxy-2-pentenoyl-CoA <=> (3S)-3-Hydroxyadipyl-CoA. 5-Carboxy-2-pentenoyl-CoA + H2O <=> (3S)-3-Hydroxyadipyl-CoA (R06942, EC 4.2.1.17). Catalysed by enoyl-CoA hydratase: FAY22_07885, FAY22_21280; 3-hydroxyacyl-CoA dehydrogenase / enoyl-CoA hydratase / 3-hydroxybutyryl-CoA epimerase: FAY22_18370.
* (3S)-3-Hydroxyadipyl-CoA <=> 3-Oxoadipyl-CoA. (3S)-3-Hydroxyadipyl-CoA + NAD+ <=> 3-Oxoadipyl-CoA + NADH + H+ (R06941, EC 1.1.1.157, 1.1.1.35). Catalysed by 3-hydroxybutyryl-CoA dehydrogenase: FAY22_01115; 3-hydroxyacyl-CoA dehydrogenase / enoyl-CoA hydratase / 3-hydroxybutyryl-CoA epimerase: FAY22_18370.
* 3-Oxoadipyl-CoA <=> Succinyl-CoA. Succinyl-CoA + Acetyl-CoA <=> CoA + 3-Oxoadipyl-CoA (R00829, EC 2.3.1.16). Catalysed by acetyl-CoA acyltransferase: FAY22_14270.
* Acetate <=> Acetyl-CoA. ATP + Acetate + CoA <=> AMP + Diphosphate + Acetyl-CoA (R00235, EC 6.2.1.1). Catalysed by acetyl-CoA synthetase: acs (FAY22_03560), FAY22_05150, acsA (FAY22_07780).
* 10-Formyltetrahydrofolate <=> 5,10-Methenyltetrahydrofolate. 5,10-Methenyltetrahydrofolate + H2O <=> 10-Formyltetrahydrofolate + H+ (R01655, EC 3.5.4.9). Catalysed by methylenetetrahydrofolate dehydrogenase (NADP+) / methenyltetrahydrofolate cyclohydrolase: folD (FAY22_11995).
* 5,10-Methenyltetrahydrofolate <=> 5,10-Methylenetetrahydrofolate. 5,10-Methylenetetrahydrofolate + NADP+ <=> 5,10-Methenyltetrahydrofolate + NADPH (R01220, EC 1.5.1.5). Catalysed by methylenetetrahydrofolate dehydrogenase (NADP+) / methenyltetrahydrofolate cyclohydrolase: folD.
* 5,10-Methylenetetrahydrofolate <=> 5-Methyltetrahydrofolate. 5-Methyltetrahydrofolate + NAD+ <=> 5,10-Methylenetetrahydrofolate + NADH + H+ (R07168, EC 1.5.1.54). Catalysed by methylenetetrahydrofolate reductase (NADH): metF (FAY22_14855).
* (2R)-3-Sulfolactate <=> 3-Sulfopyruvate. (2R)-3-Sulfolactate + NAD+ <=> 3-Sulfopyruvate + NADH + H+ (R07136, EC 1.1.1.37). Catalysed by malate dehydrogenase: FAY22_09765.
* L-Aspartate <=> 4-Phospho-L-aspartate. ATP + L-Aspartate <=> ADP + 4-Phospho-L-aspartate (R00480, EC 2.7.2.4). Catalysed by aspartate kinase: FAY22_09485.
* 4-Phospho-L-aspartate <=> L-Aspartate 4-semialdehyde. L-Aspartate 4-semialdehyde + Orthophosphate + NADP+ <=> 4-Phospho-L-aspartate + NADPH + H+ (R02291, EC 1.2.1.11). Catalysed by aspartate-semialdehyde dehydrogenase: asd (FAY22_10280).
* 3-Oxopropanoate <=> Acetyl-CoA. 3-Oxopropanoate + CoA + NAD+ <=> Acetyl-CoA + CO2 + NADH + H+ (R00705, EC 1.2.1.18, 1.2.1.27). Catalysed by malonate-semialdehyde dehydrogenase (acetylating) / methylmalonate-semialdehyde dehydrogenase: FAY22_18745.
* 3-Oxopropanoate <=> Acetyl-CoA. 3-Oxopropanoate + CoA + NADP+ <=> Acetyl-CoA + CO2 + NADPH + H+ (R00706, EC 1.2.1.18). Catalysed by malonate-semialdehyde dehydrogenase (acetylating) / methylmalonate-semialdehyde dehydrogenase: FAY22_18745.
* D-Fructose 6-phosphate <=> D-Fructose 1,6-bisphosphate. ATP + D-Fructose 6-phosphate <=> ADP + D-Fructose 1,6-bisphosphate (R00756, EC 2.7.1.11). Catalysed by ATP-dependent phosphofructokinase / diphosphate-dependent phosphofructokinase: FAY22_03940, FAY22_20300.
* (S)-Malate <=> Pyruvate + CO2. (S)-Malate + NADP+ <=> Pyruvate + CO2 + NADPH + H+ (R00216, EC 1.1.1.40). Catalysed by malate dehydrogenase (oxaloacetate-decarboxylating)(NADP+): FAY22_01325, FAY22_12370.
* Sulfate <=> Adenylyl sulfate. ATP + Sulfate <=> Diphosphate + Adenylyl sulfate (R00529, EC 2.7.7.4). Catalysed by sulfate adenylyltransferase subunit 1: FAY22_11095; sulfate adenylyltransferase subunit 2: cysD (FAY22_11090).
* 3'-Phosphoadenylyl sulfate <=> Sulfite. Thioredoxin + 3'-Phosphoadenylyl sulfate <=> Thioredoxin disulfide + Sulfite + Adenosine 3',5'-bisphosphate (R02021, EC 1.8.4.8). Catalysed by phosphoadenosine phosphosulfate reductase: FAY22_11085.
* Sulfite <=> Hydrogen sulfide. Hydrogen sulfide + 3 NADP+ + 3 H2O <=> Sulfite + 3 NADPH + 3 H+ (R00858, EC 1.8.1.2). Catalysed by sulfite reductase (NADPH) hemoprotein beta-component: FAY22_11075.
* Nitrate <=> Nitrite. Nitrate + Hydroquinone <=> Nitrite + Quinone + H2O (R09497, EC 1.7.5.1). Catalysed by nitrate reductase / nitrite oxidoreductase, alpha subunit: FAY22_08605; nitrate reductase / nitrite oxidoreductase, beta subunit: narH; nitrate reductase gamma subunit: narI.
* Thiosulfate <=> Tetrathionate. 2 Thiosulfate + 2 Ferricytochrome c <=> Tetrathionate + 2 Ferrocytochrome c (R00029, EC 1.8.2.2). Catalysed by thiosulfate dehydrogenase: FAY22_15815, FAY22_15835.
* Acetaldehyde <=> Acetate. Acetaldehyde + NAD+ + H2O <=> Acetate + NADH + H+ (R00710, EC 1.2.1.3). Catalysed by aldehyde dehydrogenase (NAD+): FAY22_17185, FAY22_19525.
* Acetaldehyde <=> Acetate. Acetaldehyde + NADP+ + H2O <=> Acetate + NADPH + H+ (R00711, EC 1.2.1.-). Catalysed by aldehyde dehydrogenase: FAY22_15190.
* Glycolate <=> Glyoxylate. Glycolate + NADP+ <=> Glyoxylate + NADPH + H+ (R00465, EC 1.1.1.79). Catalysed by glyoxylate/hydroxypyruvate/2-ketogluconate reductase: FAY22_11665; glyoxylate/hydroxypyruvate reductase: FAY22_19780.
* Glycolate <=> Glyoxylate. Glycolate + Oxygen <=> Glyoxylate + Hydrogen peroxide (R00475, EC 1.1.3.15). Catalysed by glycolate dehydrogenase FAD-linked subunit: FAY22_21735; glycolate dehydrogenase FAD-binding subunit: glcE (FAY22_21740); glycolate dehydrogenase iron-sulfur subunit: glcF (FAY22_21745).
* Glycolate <=> Glyoxylate. Glycolate + Acceptor <=> Glyoxylate + Reduced acceptor (R00476, EC 1.1.99.14). Catalysed by glycolate dehydrogenase FAD-linked subunit: FAY22_21735; glycolate dehydrogenase FAD-binding subunit: glcE; glycolate dehydrogenase iron-sulfur subunit: glcF.
* Succinate <=> Succinyl-CoA. Succinyl-CoA + Acetate <=> Acetyl-CoA + Succinate (R10343, EC 2.8.3.18). Catalysed by succinyl-CoA:acetate CoA-transferase: FAY22_00915.
* Fumarate + Acetoacetate <=> 4-Fumarylacetoacetate. Acetoacetate + Fumarate <=> 4-Fumarylacetoacetate + H2O (R01364, EC 3.7.1.2). Catalysed by fumarylacetoacetate (FAA) hydrolase: FAY22_11050.
* (S)-Malate <=> Glyoxylate. (S)-Malate + CoA <=> Acetyl-CoA + H2O + Glyoxylate (R00472, EC 2.3.3.9). Catalysed by malate synthase: FAY22_17865.
* Pyruvate <=> Phosphoenolpyruvate. ATP + Pyruvate <=> ADP + Phosphoenolpyruvate (R00200, EC 2.7.1.40). Catalysed by pyruvate kinase: pyk (FAY22_12840).
* Pyruvate <=> Acetyl-CoA. Pyruvate + CoA + NAD+ <=> Acetyl-CoA + CO2 + NADH + H+ (R00209, EC 1.2.1.104). Catalysed by pyruvate dehydrogenase E1 component subunit alpha: pdhA (FAY22_07775); pyruvate dehydrogenase E1 component subunit beta: FAY22_07770; pyruvate dehydrogenase E1 component: aceE (FAY22_11990); dihydrolipoyl dehydrogenase: lpdA (FAY22_09715), lpdA (FAY22_11975), FAY22_16550; pyruvate dehydrogenase E2 component (dihydrolipoyllysine-residue acetyltransferase): FAY22_07765, aceF (FAY22_11985).

Name of this pathway: Microbial metabolism in diverse environments - Noviherbaspirillum sp. UKPF54
KEGG pathway nok01120
Class: Pathway map
